A KEGG organism pathway
Organism: Candidatus Portiera aleyrodidarum AD-CAI (Prokaryotes > Bacteria > other Gammaproteobacteria > Portiera)
Genes are placed on KEGG's reference pathway by orthology. The organism may not use every step.

Reactions
* Glycine => L-Serine. 5,10-Methylenetetrahydrofolate + Glycine + H2O <=> Tetrahydrofolate + L-Serine (R00945, EC 2.1.2.1). Catalysed by glycine hydroxymethyltransferase: glyA (PAD_194).
* L-Serine => 5,10-Methylenetetrahydromethanopterin. L-Serine + 5,6,7,8-Tetrahydromethanopterin <=> 5,10-Methylenetetrahydromethanopterin + Glycine + H2O (R09099, EC 2.1.2.1). Catalysed by glycine hydroxymethyltransferase: glyA.

This pathway is Methane metabolism - Candidatus Portiera aleyrodidarum AD-CAI.
KEGG pathway plc00680
Class: Metabolism > Energy metabolism
